blankName (saracardoso/Metabolic_Models): Bile acid biosynthesis (part 1 of 2)
Organism: Homo sapiens
230 reactions and 97 genes.

- cholesterol + H+ + NADPH + O2 -> 7alpha-hydroxycholesterol + H2O + NADP+ in the endoplasmic reticulum. MAR01581 (EC 1.14.13.17), encoded by CYP7A1. PMID 1591235, 2106520, 7288293. Closed in the default model.
- 7alpha-hydroxycholesterol + NAD+ -> 7alpha-hydroxycholest-4-en-3-one + H+ + NADH in the endoplasmic reticulum. MAR01584 (EC 1.1.1.181), encoded by HSD3B7. Closed in the default model.
- 7alpha-hydroxycholest-4-en-3-one + H+ + NADPH + O2 -> 7alpha,12alpha-dihydroxycholest-4-en-3-one + H2O + NADP+ in the endoplasmic reticulum. MAR01589 (EC 1.14.13.95), encoded by CYP8B1. PMID 1591235, 6806291. Closed in the default model.
- 7alpha-hydroxycholest-4-en-3-one + H+ + NADH + O2 -> 7alpha,12alpha-dihydroxycholest-4-en-3-one + H2O + NAD+ in the endoplasmic reticulum. MAR01590 (EC 1.14.13.95), encoded by CYP8B1. Closed in the default model.
- 25-hydroxycholesterol + NADP+ <-> 7alpha-hydroxycholest-4-en-3-one + H+ + NADPH in the endoplasmic reticulum. Cholest-5-Ene-3Beta, 7Alpha-Diol:NAD+ 3-Oxidoreductase Bile Acid Biosynthesis (EC 1.1.1.181), encoded by HSD3B7. PMID 12679481.
- 7alpha-hydroxycholesterol + NADP+ -> 7alpha-hydroxycholest-4-en-3-one + H+ + NADPH in the endoplasmic reticulum. MAR01585 (EC 1.1.1.181), encoded by HSD3B7. PMID 12679481. Closed in the default model.
- 7alpha,12alpha-dihydroxycholest-4-en-3-one + H+ + NADPH -> 7alpha,12alpha-dihydroxy-5beta-cholestan-3-one + NADP+ in the cytosol. MAR01595 (EC 1.3.1.3, 1.3.99.6), encoded by AKR1D1. PMID 7508385. Closed in the default model.
- 7alpha,12alpha-dihydroxy-5beta-cholestan-3-one + H+ + NADH -> 5beta-cholestan-3alpha,7alpha,12alpha-triol + NAD+ in the cytosol. MAR01598 (EC 1.1.1.50), encoded by AKR1C4. PMID 1591235, 3459552. Closed in the default model.
- 5beta-cholestan-3alpha,7alpha,12alpha-triol + H+ + NADPH + O2 -> 5beta-cholestane-3alpha,7alpha,12alpha,26-tetrol + H2O + NADP+ in the cytosol. MAR01604 (EC 1.14.13.15), encoded by CYP27A1. PMID 1591235, 271969, 4026854, 7077149. Closed in the default model.
- 5beta-cholestane-3alpha,7alpha,12alpha,26-tetrol + NAD+ -> 3alpha,7alpha,12alpha-trihydroxy-5beta-cholestan-26-al + H+ + NADH in the cytosol. MAR01608 (EC 1.14.13.15), encoded by CYP27A1. PMID 1591235, 6338006. Closed in the default model.
- 3alpha,7alpha,12alpha-trihydroxy-5beta-cholestan-26-al + H2O + NAD+ -> 3alpha,7alpha,12alpha-trihydroxy-5beta-cholestanate + 2 H+ + NADH in the cytosol. MAR01611 (EC 1.14.13.15), encoded by CYP27A1. PMID 1591235, 5723340, 5914340. Closed in the default model.
- 3alpha,7alpha,12alpha-trihydroxy-5beta-cholestanate + ATP + CoA -> 25(R)THCA-CoA + AMP + PPi in the cytosol. MAR01627 (EC 6.2.1.7), encoded by SLC27A5 or SLC27A2. PMID 10479480, 10749848, 11980911.
- 3alpha,7alpha,12alpha-trihydroxy-5beta-cholestanate + 2 H+ + NADH -> H2O + NAD+ + 3alpha,7alpha,12alpha-trihydroxy-5beta-cholestan-27-al in the cytosol. Aldehyde Dehydrogenase (NAD+) (EC 1.2.1.3), encoded by ALDH3A1 or ALDH9A1. PMID 1591235. Closed in the default model.
- H2O + NADP+ + 3alpha,7alpha,12alpha-trihydroxy-5beta-cholestan-27-al -> 3alpha,7alpha,12alpha-trihydroxy-5beta-cholestanate + 2 H+ + NADPH in the cytosol. RE2626C, no gene assigned. PMID 9210654, 9660774. Closed in the default model.
- 3alpha,7alpha,12alpha-trihydroxy-5beta-cholestan-26-al + H+ + NADH -> 5beta-cholestane-3alpha,7alpha,12alpha,27-tetraol + NAD+ in the cytosol. MAR01803 (EC 1.14.13.15), encoded by CYP27A1. PMID 9660774. Closed in the default model.
- 5beta-cholestane-3alpha,7alpha,12alpha,27-tetraol + H+ + NADPH + O2 -> 5beta-cholestane-3alpha,7alpha,12alpha,27,27-pentaol + H2O + NADP+ in the cytosol. MAR01804 (EC 1.14.13.-), encoded by CYP2E1 or CYP27A1. PMID 9210654, 9660774. Closed in the default model.
- 5beta-cholestane-3alpha,7alpha,12alpha,27,27-pentaol -> H2O + 3alpha,7alpha,12alpha-trihydroxy-5beta-cholestan-27-al in the cytosol. RE3252C, no gene assigned. PMID 9210654, 9660774. Closed in the default model.
- 5beta-cholestane-3alpha,7alpha,12alpha,26-tetrol + H+ + NADPH + O2 -> 5beta-cholestane-3alpha,7alpha,12alpha,27,27-pentaol + H2O + NADP+ in the cytosol. RE3251C, no gene assigned. PMID 9210654, 9660774. Closed in the default model.
- 7alpha,12alpha-dihydroxy-5beta-cholestan-3-one + H+ + NADPH -> 5beta-cholestan-3alpha,7alpha,12alpha-triol + NADP+ in the cytosol. MAR01599 (EC 1.1.1.50, 1.1.1.213), encoded by AKR1C2 or AKR1C1 or AKR1C3 or AKR1C4. PMID 1591235, 3459552. Closed in the default model.
- 5beta-cholestan-3alpha,7alpha,12alpha-triol + H+ + NADPH + O2 -> 5beta-cholestane-3alpha,7alpha,12alpha,26-tetrol + H2O + NADP+ in the mitochondria. MAR01605 (EC 1.14.13.15), encoded by CYP27A1. PMID 1708392, 2019602, 9660774. Closed in the default model.
- 5beta-cholestane-3alpha,7alpha,12alpha,26-tetrol + NAD+ -> 3alpha,7alpha,12alpha-trihydroxy-5beta-cholestan-26-al + H+ + NADH in the mitochondria. MAR01609 (EC 1.14.13.15), encoded by CYP27A1. Closed in the default model.
- 3alpha,7alpha,12alpha-trihydroxy-5beta-cholestan-26-al + NADH + O2 -> 3alpha,7alpha,12alpha-trihydroxy-5beta-cholestanate + H2O + NAD+ in the mitochondria. MAR01613 (EC 1.14.13.15), encoded by CYP27A1. Closed in the default model.
- 3alpha,7alpha,12alpha-trihydroxy-5beta-cholestanate + 2 H+ + NADH -> 3alpha,7alpha,12alpha-trihydroxy-5beta-cholestan-27-al + H2O + NAD+ in the mitochondria. Aldehyde Dehydrogenase (NAD+) (EC 1.2.1.3), encoded by ALDH2 or ALDH1B1 or ALDH7A1. PMID 1591235. Closed in the default model.
- 3alpha,7alpha,12alpha-trihydroxy-5beta-cholestan-27-al + H+ + NADH -> 5beta-cholestane-3alpha,7alpha,12alpha,27-tetraol + NAD+ in the mitochondria. MAR01806 (EC 1.14.13.15), encoded by CYP27A1. PMID 9660774. Closed in the default model.
- 5beta-cholestane-3alpha,7alpha,12alpha,27-tetraol + H+ + NADPH + O2 -> 5beta-cholestane-3alpha,7alpha,12alpha,27,27-pentaol + H2O + NADP+ in the mitochondria. MAR01805 (EC 1.14.13.-), encoded by CYP2E1 or CYP27A1. PMID 9210654, 9660774. Closed in the default model.
- 3alpha,7alpha,12alpha-trihydroxy-5beta-cholestan-27-al + H2O -> 5beta-cholestane-3alpha,7alpha,12alpha,27,27-pentaol in the mitochondria. MAR01807 (EC 1.14.13.15), encoded by CYP27A1. PMID 9210654, 9660774. Closed in the default model.
- 3alpha,7alpha,12alpha-trihydroxy-5beta-cholestan-27-al + H2O + NADP+ -> 3alpha,7alpha,12alpha-trihydroxy-5beta-cholestanate + 2 H+ + NADPH in the mitochondria. RE2626M, encoded by CYP27A1. PMID 9210654, 9660774. Closed in the default model.
- 3alpha,7alpha,12alpha-trihydroxy-5beta-cholestan-26-al + NADPH + O2 -> 3alpha,7alpha,12alpha-trihydroxy-5beta-cholestanate + H2O + NADP+ in the mitochondria. MAR01614 (EC 1.14.13.15), encoded by CYP27A1. PMID 1708392, 9660774. Closed in the default model.
- 5beta-cholestane-3alpha,7alpha,12alpha,26-tetrol + NADP+ -> 3alpha,7alpha,12alpha-trihydroxy-5beta-cholestan-26-al + H+ + NADPH in the mitochondria. MAR01610 (EC 1.14.13.15), encoded by CYP27A1. PMID 1708392, 9660774. Closed in the default model.
- 5beta-cholestane-3alpha,7alpha,12alpha,26-tetrol + NAD+ -> 3alpha,7alpha,12alpha-trihydroxy-5beta-cholestan-27-al + H+ + NADH in the mitochondria. RE2625M (EC 1.14.13.67), encoded by CYP27A1. PMID 9660774. Closed in the default model.
- 5beta-cholestane-3alpha,7alpha,12alpha,26-tetrol + H+ + NADPH + O2 -> 5beta-cholestane-3alpha,7alpha,12alpha,27,27-pentaol + H2O + NADP+ in the mitochondria. RE3251M, encoded by CYP27A1. PMID 9210654, 9660774. Closed in the default model.
- 3alpha,7alpha,12alpha-trihydroxy-5beta-cholestanate + ATP + CoA -> 25(R)THCA-CoA + AMP + PPi in the endoplasmic reticulum. MAR01624 (EC 6.2.1.7), encoded by SLC27A5 or SLC27A2. PMID 10198260, 3183523, 8301225. Closed in the default model.
- 3alpha,7alpha,12alpha-trihydroxy-5beta-cholestanate + ATP + CoA -> 25(R)THCA-CoA + AMP + PPi in the peroxisome. MAR01625 (EC 6.2.1.7), encoded by SLC27A5 or SLC27A2. Closed in the default model.
- 25(R)THCA-CoA -> 25(S)THCA-CoA in the peroxisome. MAR01632 (EC 5.1.99.4), encoded by AMACR. PMID 11864182, 11060344, 10709654, 11060344, 11060344.
- 25(S)THCA-CoA + FADH2 + O2 -> 3alpha,7alpha,12alpha-trihydroxy-5beta-cholest-24-enoyl-CoA + FAD + 2 H2O in the peroxisome. MAR01638 (EC 1.3.3.6, 1.17.99.-), encoded by ACOX3 or ACOX1.
- 3alpha,7alpha,12alpha-trihydroxy-5beta-cholest-24-enoyl-CoA + H2O -> (24R,25R)3alpha,7alpha,12alpha,24-tetrahydroxy-5beta-cholestanoyl-CoA in the peroxisome. MAR01642 (EC 4.2.1.107), encoded by ACAA1 and EHHADH and HSD17B4. PMID 8902629.
- (24R,25R)3alpha,7alpha,12alpha,24-tetrahydroxy-5beta-cholestanoyl-CoA + NAD+ -> 3alpha,7alpha,12alpha-trihydroxy-5beta-24-oxocholestanoyl-CoA + H+ + NADH in the peroxisome. MAR01646 (EC 1.1.1.35, 1.1.1.211), encoded by ACAA1 and EHHADH and HSD17B4. PMID 11330072.
- 3alpha,7alpha,12alpha-trihydroxy-5beta-24-oxocholestanoyl-CoA + CoA -> choloyl-CoA + propanoyl-CoA in the peroxisome. MAR01652 (EC 2.3.1.176, 2.3.1.16), encoded by ACAA1 or SCP2 or MYO5B. PMID 1121274, 11356164, 6378901.
- choloyl-CoA + H2O -> cholate + CoA + H+ in the peroxisome. MAR01663 (EC 3.1.2.27), encoded by ACOT8. PMID 11454857, 10944470, 10817395, 11673457. Closed in the default model.
- choloyl-CoA + taurine -> CoA + taurocholate in the peroxisome. MAR01667 (EC 2.3.1.65), encoded by BAAT. PMID 10884298, 12239217, 12543708, 15026425, 3741411, 6884990.
- choloyl-CoA + glycine -> CoA + glycocholate in the peroxisome. Bile Acid Coenzyme A: Amino Acid N-Acyltransferase (EC 2.3.1.65), encoded by BAAT. Closed in the default model.
- 3alpha,7alpha,12alpha-trihydroxy-5beta-cholest-24-enoyl-CoA + H+ + NADPH + O2 -> 3alpha,7alpha,12alpha-trihydroxy-5beta-24-oxocholestanoyl-CoA + H2O + NADP+ in the peroxisome. Hydroxysteroid (17-Beta) Dehydrogenase 4 (EC 3.10.1.1), encoded by HSD17B4. Closed in the default model.
- 25(S)THCA-CoA + O2 -> 3alpha,7alpha,12alpha-trihydroxy-5beta-cholest-24-enoyl-CoA + H2O2 in the peroxisome. MAR01639 (EC 1.3.3.6, 1.17.99.-), encoded by ACOX3 or ACOX1. PMID 11356170, 8943006. Closed in the default model.
- 25(R)THCA-CoA -> 25(S)THCA-CoA in the mitochondria. MAR01635 (EC 5.1.99.4), encoded by AMACR. PMID 11864182, 11060344, 10709654, 11060344, 11060344.
- 25(S)THCA-CoA + O2 -> 3alpha,7alpha,12alpha-trihydroxy-5beta-cholest-24-enoyl-CoA + H2O2 in the mitochondria. MAR01637 (EC 1.3.3.6, 1.17.99.-), encoded by ACOX3 or ACOX1. PMID 10709654.
- 3alpha,7alpha,12alpha-trihydroxy-5beta-24-oxocholestanoyl-CoA + CoA -> choloyl-CoA + propanoyl-CoA in the mitochondria. MAR01653 (EC 2.3.1.176, 2.3.1.16), encoded by ACAA1 or SCP2 or MYO5B. PMID 1121274, 11356164, 6378901.
- choloyl-CoA + H2O -> cholate + CoA + H+ in the mitochondria. MAR01662 (EC 3.1.2.27), encoded by ACOT8. PMID 11454857, 10944470, 10817395, 11673457.
- H2O + propanoyl-CoA -> CoA + H+ + propanoate in the mitochondria. MAR03799 (EC 3.1.2.2), encoded by ACOT7 or ACOT2 or BAAT or ACOT4 or ACOT1 or ACOT6. PMID 11013297, 11013297. Closed in the default model.
- ATP [cytosol] + choloyl-CoA [cytosol] + H2O [cytosol] -> ADP [cytosol] + choloyl-CoA [peroxisome] + H+ [cytosol] + Pi [cytosol]. MAR01659, encoded by IDH3G or PDZD4 or ABCD1 or SLC6A8 or PNCK or DUSP9 or SSR4 or SRPK3 or BCAP31 or PLXNB3 or L1CAM. PMID 18619829. Closed in the default model.
- choloyl-CoA + H2O -> cholate + CoA + H+ in the cytosol. MAR01660 (EC 3.1.2.27), encoded by ACOT8. PMID 10884298. Closed in the default model.
- cholate + H2O + NADP+ -> 3alpha,12alpha-dihydroxy-5beta-cholanate + H+ + NADPH + O2 in the cytosol. MAR01830 (EC 1.14.13.17), encoded by CYP7A1. PMID 12393855, 11344576.
- 3alpha,12alpha-dihydroxy-5beta-cholanate + ATP + CoA <-> AMP + deoxycholoyl-CoA + PPi in the cytosol. MAR01832 (EC 6.2.1.7), encoded by SLC27A5 or SLC27A2. PMID 6639941.
- CoA + H+ + taurodeoxycholate <-> deoxycholoyl-CoA + taurine in the cytosol. MAR01835 (EC 2.3.1.65), encoded by BAAT. PMID 11980911, 11980911, 10884298.
- deoxycholoyl-CoA + glycine -> CoA + glycodeoxycholate in the cytosol. MAR10069, no gene assigned. Closed in the default model.
- glycodeoxycholate + PAPS -> H+ + PAP + Glycodeoxycholic acid 3-sulfate in the cytosol. Glycodeoxycholic acid sulfotransferase (EC 2.8.2.14), encoded by SULT2A1. PMID 16949895, 19131563, 25210150. Closed in the default model.
- PAPS + taurolithocholate <-> H+ + PAP + sulfotaurolithocholate in the cytosol. MAR01843 (EC 2.8.2.14), encoded by SULT2A1.
- choloyl-CoA + taurine -> CoA + taurocholate in the cytosol. MAR01668 (EC 2.3.1.65), encoded by BAAT. PMID 10884298, 12239217, 12543708, 15026425, 3741411, 6884990. Closed in the default model.
- PAPS + taurocholate -> H+ + PAP + Taurocholic acid 3-sulfate in the cytosol. Taurocholic acid sulfotransferase (EC 2.8.2.14), encoded by SULT2A1. PMID 16949895, 19131563, 25210150. Closed in the default model.
- chenodeoxycholoyl-CoA + taurine -> CoA + taurochenodeoxycholate in the cytosol. MAR01723 (EC 2.3.1.65), encoded by BAAT. PMID 12810727, 6884990. Closed in the default model.
- NADPH + O2 + taurochenodeoxycholate -> H2O + NADP+ + Taurohyocholic acid; N-(3alpha,6alpha,7alpha-Trihydroxy-5beta-cholan-24-oyl)taurine in the cytosol. Taurochenodeoxycholic acid 6alpha-hydroxylase (EC 1.14.13.97), encoded by CYP3A4. PMID 10216279, 17263554. Closed in the default model.
- PAPS + taurochenodeoxycholate -> H+ + PAP + Taurochenodeoxycholic acid 3-sulfate in the cytosol. Taurochenodeoxycholic acid sulfotransferase (EC 2.8.2.14), encoded by SULT2A1. PMID 16949895, 19131563, 25210150. Closed in the default model.
- AMP + H+ + PPi + taurolithocholate <-> ATP + lithocholate + taurine in the cytosol. MAR01841 (EC 6.2.1.-, 2.3.1.65), encoded by BAAT. PMID 11980911, 11980911.
- 2 H+ + lithocholate + NADPH + O2 -> H2O + hyodeoxycholate + NADP+ in the cytosol. MAR01838 (EC 1.14.13.97), encoded by CYP3A4. Closed in the default model.
- hyodeoxycholate + UDP-glucuronate -> H+ + UDP + Hyodeoxycholic acid-24glucuronide, HDCA-24G in the cytosol. UDP-Glucuronosyltransferase (UGT) cytosolic (hyodeoxycholic acid) (EC 2.4.1.17), encoded by UGT2A3 or UGT2A1 or UGT1A3. PMID 10529008, 8244999, 21995321, 23756265. Closed in the default model.
- hyodeoxycholate + UDP-glucuronate -> H+ + UDP + Hyodeoxycholic acid-6glucuronide, HDCA-6G in the cytosol. UDP-Glucuronosyltransferase (UGT) cytosolic (hyodeoxycholic acid) (EC 2.4.1.17), encoded by UGT2A3 or UGT2B4 or UGT2B7 or UGT2A1. PMID 10529008, 8244999, 23756265. Closed in the default model.
- ATP + CoA + hyodeoxycholate -> AMP + H+ + PPi + hyodeoxycholoyl-CoA in the cytosol. MAR10121 (EC 6.2.1.7), no gene assigned. Closed in the default model.
- H2O + hyodeoxycholoyl-CoA -> CoA + hyodeoxycholate in the cytosol. MAR10122, no gene assigned. Closed in the default model.
- taurine + hyodeoxycholoyl-CoA -> CoA + H+ + tauro-hyodeoxycholic acid in the cytosol. MAR10123, no gene assigned. Closed in the default model.
- glycine + hyodeoxycholoyl-CoA -> CoA + H+ + glycohyodeoxycholic acid in the cytosol. MAR10124, no gene assigned. Closed in the default model.
- H+ + lithocholate + NADPH + O2 -> 3alpha,12alpha-dihydroxy-5beta-cholanate + H2O + NADP+ in the cytosol. MAR01839 (EC 1.14.13.95), encoded by CYP8B1. PMID 11980911. Closed in the default model.
- 3alpha,12alpha-dihydroxy-5beta-cholanate + glycine + H+ -> glycodeoxycholate + H2O in the cytosol. MAR01834 (EC 3.5.1.24), no gene assigned. Closed in the default model.
- 3alpha,12alpha-dihydroxy-5beta-cholanate + H+ + NADPH + O2 -> 2 H2O + NADP+ + 3-dehydro-Deoxycholate in the cytosol. 3-dehydro-deoxycholic acid formation (EC 1.14.13.97), encoded by CYP3A4. PMID 15708356, 17263554. Closed in the default model.
- 3alpha,12alpha-dihydroxy-5beta-cholanate + UDP-glucuronate -> UDP + Deoxycholic acid-24glucuronide, CDA-24G in the cytosol. UDP-Glucuronosyltransferase (UGT) cytosolic (deoxycholic acid) (EC 2.4.1.17), encoded by UGT2B7 or UGT2A1. PMID 23756265, 21995321. Closed in the default model.
- 3alpha,12alpha-dihydroxy-5beta-cholanate + UDP-glucuronate -> UDP + Deoxycholic acid-3glucuronide, CDA-3G in the cytosol. UDP-Glucuronosyltransferase (UGT) cytosolic (deoxycholic acid) (EC 2.4.1.17), encoded by UGT2B7 or UGT2A1. PMID 23756265, 21995321. Closed in the default model.
- 3alpha,12alpha-dihydroxy-5beta-cholanate + PAPS -> H+ + PAP + Deoxycholic acid 3-sulfate in the cytosol. Deoxycholic acid sulfotransferase (EC 2.8.2.14), encoded by SULT2A1. PMID 16949895, 19131563, 25210150. Closed in the default model.
- AMP + glycolithocholate + H+ + PPi <-> ATP + glycine + lithocholate in the cytosol. MAR01844 (EC 6.2.1.-, 2.3.1.65), encoded by BAAT. PMID 11980911, 11980911.
- choloyl-CoA + glycine -> CoA + glycocholate in the cytosol. MAR01670 (EC 2.3.1.65), encoded by BAAT. PMID 10884298, 12239217, 12543708, 15026425, 3741411, 6884990.
- glycocholate + PAPS -> H+ + PAP + Glycocholic acid 3-sulfate in the cytosol. Glycocholic acid sulfotransferase (EC 2.8.2.14), encoded by SULT2A1. PMID 16949895, 19131563, 25210150. Closed in the default model.
- chenodeoxycholoyl-CoA + glycine -> CoA + glycochenodeoxycholate in the cytosol. MAR01722 (EC 2.3.1.65), encoded by BAAT. PMID 12810727, 6884990. Closed in the default model.
- glycochenodeoxycholate + PAPS -> H+ + PAP + Glycochenodeoxycholic acid 3-sulfate in the cytosol. Glycochenodeoxycholic acid sulfotransferase (EC 2.8.2.14), encoded by SULT2A1. PMID 16949895, 19131563, 25210150. Closed in the default model.
- glycine + Ursodeoxycholyl Coenzyme A -> CoA + glycoursodeoxycholate in the cytosol. Formation of Glycoursodeoxycholate, encoded by BAAT. PMID 11344576, 6631218.
- ATP [cytosol] + glycoursodeoxycholate [cytosol] + H2O [cytosol] -> ADP [cytosol] + glycoursodeoxycholate [extracellular] + H+ [cytosol] + Pi [cytosol]. Transport of Bile Acid, Glycoursodeoxycholate, Active Transport, encoded by ABCB11 or ABCC3 or ABCC11. PMID 19498215. Closed in the default model.
- glycoursodeoxycholate + PAPS -> H+ + PAP + Glycoursodeoxycholic acid 3-sulfate in the cytosol. Glycoursodeoxycholic acid sulfotransferase (EC 2.8.2.14), encoded by SULT2A1. PMID 16949895, 19131563, 25210150. Closed in the default model.
- glycine + hyocholoyl-CoA -> CoA + H+ + glycohyocholic acid in the cytosol. MAR10108, no gene assigned. PMID 12810727, 6884990. Closed in the default model.
- glycine + dehydrocholoyl-CoA -> CoA + H+ + glycodehydrocholic acid in the cytosol. MAR10114, no gene assigned. PMID 12810727, 6884990. Closed in the default model.
- glycine + ursodeoxycholoyl-CoA -> CoA + glycoursodeoxycholate in the cytosol. MAR10131, no gene assigned. Closed in the default model.
- H+ + lithocholate + NADPH + O2 -> 2 H2O + NADP+ + 3-dehydro-Lithocholate in the cytosol. 3-dehydro-lithocholic acid formation (EC 1.14.13.97), encoded by CYP3A4. PMID 15708356, 17263554. Closed in the default model.
- lithocholate + UDP-glucuronate -> UDP + Lithocholic acid-24glucuronide, CDCA-24G in the cytosol. UDP-Glucuronosyltransferase (UGT) cytosolic (lithocholic acid) (EC 2.4.1.17), encoded by UGT2A3 or UGT2B7 or UGT2A1 or UGT1A3. PMID 17058234, 23756265, 25210150. Closed in the default model.
- lithocholate + UDP-glucuronate -> UDP + Lithocholic acid-3glucuronide, CDCA-3G in the cytosol. UDP-Glucuronosyltransferase (UGT) cytosolic (lithocholic acid) (EC 2.4.1.17), encoded by UGT2A3 or UGT2B7 or UGT2A1. PMID 17058234, 23756265, 25210150, 16749861, 10529008, 21995321. Closed in the default model.
- lithocholate + PAPS -> H+ + PAP + Lithocholic acid 3-sulfate in the cytosol. Lithocholic acid sulfotransferase (EC 2.8.2.14), encoded by SULT2A1. PMID 16949895, 19131563, 25210150. Closed in the default model.
- taurine + Ursodeoxycholyl Coenzyme A -> CoA + tauroursodeoxycholate in the cytosol. Formation of Tauroursodeoxycholate, encoded by BAAT. PMID 11344576, 6631218.
- ATP [cytosol] + H2O [cytosol] + tauroursodeoxycholate [cytosol] -> ADP [cytosol] + H+ [cytosol] + Pi [cytosol] + tauroursodeoxycholate [extracellular]. Transport of Bile Acid, Tauroursodeoxycholate, Active Transport, encoded by ABCB11 or ABCC3 or ABCC11. PMID 19498215. Closed in the default model.
- PAPS + tauroursodeoxycholate -> H+ + PAP + Tauroursodeoxycholic acid 3-sulfate in the cytosol. Tauroursodeoxycholic acid sulfotransferase (EC 2.8.2.14), encoded by SULT2A1. PMID 16949895, 19131563, 25210150. Closed in the default model.
- taurine + omega-muricholoyl-CoA -> CoA + H+ + tauro-omega-muricholic acid in the cytosol. MAR10099, no gene assigned. PMID 12810727, 6884990. Closed in the default model.
- taurine + hyocholoyl-CoA -> CoA + H+ + taurohyocholic acid in the cytosol. MAR10107, no gene assigned. PMID 12810727, 6884990. Closed in the default model.
- taurine + dehydrocholoyl-CoA -> CoA + H+ + taurodehydrocholic acid in the cytosol. MAR10113, no gene assigned. PMID 12810727, 6884990. Closed in the default model.
- taurine + ursodeoxycholoyl-CoA -> CoA + tauroursodeoxycholate in the cytosol. MAR10130, no gene assigned. Closed in the default model.
- cholate + H+ + NADPH + O2 -> 2 H2O + NADP+ + 3-Dehydrocholic acid; 3oxo-7alpha,12alpha-Dihydroxy-5beta-cholan-24-oic acid in the cytosol. 3-dehydrocholic acid formation (EC 1.14.13.97), encoded by CYP3A4. PMID 15708356, 17263554. Closed in the default model.
- cholate + UDP-glucuronate -> UDP + Cholic acid-24glucuronide, CA-24G in the cytosol. UDP-Glucuronosyltransferase (UGT) cytosolic (cholic acid) (EC 2.4.1.17), encoded by UGT2A1. PMID 10529008, 8244999, 21995321, 23756265. Closed in the default model.
- cholate + PAPS -> H+ + PAP + Cholic acid 3-sulfate in the cytosol. Cholic acid sulfotransferase (EC 2.8.2.14), encoded by SULT2A1. PMID 16949895, 19131563, 25210150. Closed in the default model.
- 7alpha-hydroxycholest-4-en-3-one + H+ + NADPH -> 7alpha-hydroxy-5beta-cholestan-3-one + NADP+ in the cytosol. MAR01673 (EC 1.3.1.3, 1.3.99.6), encoded by AKR1D1. PMID 7508385.
- 7alpha-hydroxy-5beta-cholestan-3-one + H+ + NADPH -> 5beta-cholestane-3alpha,7alpha-diol + NADP+ in the cytosol. MAR01676 (EC 1.1.1.213, 1.1.1.50), encoded by AKR1C2 or AKR1C1 or AKR1C3 or AKR1C4. PMID 1554355, 1591235, 3459552. Closed in the default model.
- 5beta-cholestane-3alpha,7alpha-diol + H+ + NADPH + O2 -> 5beta-cholestane-3alpha,7alpha,26-triol + H2O + NADP+ in the cytosol. MAR01681 (EC 1.14.13.15), encoded by CYP27A1. PMID 1708392, 2019602, 9660774. Closed in the default model.
- 5beta-cholestane-3alpha,7alpha-diol + H+ + NADPH + O2 -> H2O + NADP+ + 5beta-cholestane-3alpha,7alpha,27-triol in the cytosol. RE1826C (EC 1.1.1.1), no gene assigned. PMID 11454857. Closed in the default model.
- NAD+ + 5beta-cholestane-3alpha,7alpha,27-triol -> 3alpha,7alpha-dihydroxy-5beta-cholestan-26-al + H+ + NADH in the cytosol. RE1804C (EC 1.5.3.11), no gene assigned. PMID 9660774. Closed in the default model.
- 3alpha,7alpha-dihydroxy-5beta-cholestan-26-al + H+ + NADH -> 5beta-cholestane-3alpha,7alpha,26-triol + NAD+ in the cytosol. MAR01684 (EC 1.1.1.1), encoded by ADHFE1 or ADH6 or ADH1A or ADH7 or ADH1B or ADH5 or ADH4 or ADH1C. PMID 5487878, 6338006, 6379302. Closed in the default model.
- 3alpha,7alpha-dihydroxy-5beta-cholestan-26-al + H2O + NAD+ -> 3alpha,7alpha-dihydroxy-5beta-cholestanate + 2 H+ + NADH in the cytosol. MAR01692 (EC 1.2.1.3), encoded by ALDH3A2 or ALDH2 or ALDH1B1 or ALDH9A1 or ALDH7A1. PMID 11182138, 8155713, 9538213. Closed in the default model.
- 3alpha,7alpha-dihydroxy-5beta-cholestanate + ATP + CoA -> 25(R)DHCA-CoA + AMP + PPi in the cytosol. MAR01697 (EC 6.2.1.28, 6.2.1.7), encoded by SLC27A5 or SLC27A2. PMID 10479480, 10749848, 11980911.
- 25(R)DHCA-CoA + CoA + O2 -> chenodeoxycholoyl-CoA + H2O + propanoyl-CoA in the cytosol. Propionyl Coenzyme A C2-Trimethyltridecanoyltransferase (EC 2.3.1.154), no gene assigned. PMID 10706581. Closed in the default model.
- chenodeoxycholoyl-CoA + H2O -> chenodiol + CoA + H+ in the cytosol. MAR01718 (EC 3.1.2.2), encoded by ACOT7 or ACOT2 or BAAT or ACOT4 or ACOT1 or ACOT6. PMID 11673457, 11454857, 10944470, 10817395. Closed in the default model.
- AMP + chenodeoxycholoyl-CoA + PPi <-> ATP + chenodiol + CoA in the cytosol. MAR01726 (EC 6.2.1.7), encoded by SLC27A5 or SLC27A2. PMID 10749848, 10884298, 15026425, 438652, 6173037.
- chenodiol + PAPS -> H+ + PAP + sulfochenodeoxycholate in the cytosol. MAR01729 (EC 2.8.2.14), encoded by SULT2A1.
- H2O + sulfochenodeoxycholate -> chenodiol + H+ + sulfate in the cytosol. MAR01730 (EC 3.1.6.2), encoded by STS. PMID 1606923, 10049998. Closed in the default model.
- 3alpha,7alpha-dihydroxy-5beta-cholestan-26-al + H2O + NADP+ -> 3alpha,7alpha-dihydroxy-5beta-cholestanate + 2 H+ + NADPH in the cytosol. RE1807C (EC 5.3.3.8), no gene assigned. PMID 9660774. Closed in the default model.
- 7alpha-hydroxy-5beta-cholestan-3-one + H+ + NADH -> 5beta-cholestane-3alpha,7alpha-diol + NAD+ in the cytosol. MAR01678 (EC 1.1.1.50), encoded by AKR1C4. PMID 1554355, 1591235, 3459552.
- 5beta-cholestane-3alpha,7alpha-diol + H+ + NADPH + O2 -> 5beta-cholestane-3alpha,7alpha,26-triol + H2O + NADP+ in the mitochondria. MAR01682 (EC 1.14.13.15), encoded by CYP27A1. PMID 1708392, 2019602, 9660774. Closed in the default model.